Stanieria-Cyanosphaera (paromita98/RECONSTRUCTION-OF-GENOME-SCALE-METABOLIC-MODEL): fluoroacetate and fluorothreonine biosynthesis
Organism: Stanieria cyanosphaera
11 reactions.

1. Adenosine:phosphate alpha-D-ribosyltransferase (rxn01138_c0), EC 2.4.2.1
   Phosphate + Adenosine <=> Adenine + Ribose 1-phosphate  (cytosol)

2. Deoxyadenosine:orthophosphate ribosyltransferase (rxn01859_c0), EC 2.4.2.1
   Phosphate + Deoxyadenosine <=> Adenine + deoxyribose-1-phosphate  (cytosol)

3. Deoxyguanosine:orthophosphate ribosyltransferase (rxn01446_c0), EC 2.4.2.1
   Phosphate + Deoxyguanosine <=> Guanine + deoxyribose-1-phosphate  (cytosol)

4. guanosine:phosphate alpha-D-ribosyltransferase (rxn01548_c0), EC 2.4.2.1
   Phosphate + Guanosine <=> Ribose 1-phosphate + Guanine  (cytosol)

5. inosine:phosphate alpha-D-ribosyltransferase (rxn01358_c0), EC 2.4.2.1
   Phosphate + Inosine <=> Ribose 1-phosphate + HYXN  (cytosol)

6. Deoxyinosine:orthophosphate ribosyltransferase (rxn01985_c0), EC 2.4.2.1
   Phosphate + Deoxyinosine <=> HYXN + deoxyribose-1-phosphate  (cytosol)

7. deoxyuridine:orthophosphate 2-deoxy-D-ribosyltransferase (rxn01799_c0), EC 2.4.2.1
   Phosphate + Deoxyuridine <=> Uracil + deoxyribose-1-phosphate  (cytosol)

8. purine-nucleoside:phosphate ribosyltransferase (rxn01684_c0), EC 2.4.2.1
   Phosphate + Nebularine <=> Ribose 1-phosphate + Purine  (cytosol)

9. N-Ribosylnicotinamide:orthophosphate ribosyltransferase (rxn01646_c0), EC 2.4.2.1
   Phosphate + N-Ribosylnicotinamide => H+ + Ribose 1-phosphate + Nicotinamide  (cytosol)

10. Nicotinate D-ribonucleoside:orthophosphate ribosyltransferase (rxn01647_c0), EC 2.4.2.1
   Phosphate + Nicotinate D-ribonucleoside => H+ + Ribose 1-phosphate + Niacin  (cytosol)

11. Xanthosine:orthophosphate ribosyltransferase (rxn01649_c0), EC 2.4.2.1
   Phosphate + Xanthosine => Ribose 1-phosphate + XAN  (cytosol)